SRR9206222.asm1 (Gibbons-Lab/2021_microbiome_course_data): Alginate biosynthesis
Organism: an organism or community that the file does not name
4 reactions and 2 genes.
The model file names no subsystems; reactions are grouped by the subsystem or pathway that their identifiers have in BiGG, VMH, KEGG or MetaCyc, so a group may be only a fragment of its pathway.

reaction | equation | compartment | EC | gene rule | PMID
GDPMANNDH: GDP mannose 6 dehydrogenase | GDP-D-mannose + H2O + 2 NAD+ -> GDP D mannuronate + 3 H+ + 2 NADH | cytosol | - | k141_68_122 | -
PALGSKT: Prealginate biosynthesis from KT2440 | 5 GDP D mannuronate [cytosol] + H2O [cytosol] -> 5 GDP [cytosol] + 5 H+ [periplasm] + Prealginate KT2440 beta 1 4 linked copolymers of beta D mannuronic acid 5 units [periplasm] | several | - | - | -
ALGAC5: O Acetylation of Alginate  5 units   acetyl coa dependent | 5 Acetyl-CoA [cytosol] + Prealginate KT2440 beta 1 4 linked copolymers of beta D mannuronic acid 5 units [periplasm] -> Alginate 5 units of D mannuronate completelly acetylated [periplasm] + 5 CoA [cytosol] | several | - | k141_91_432 | -
ALGSex6: Alginate secretion  AlgE dependent | Alginate 5 units of D mannuronate completelly acetylated [periplasm] -> Alginate 5 units of D mannuronate completelly acetylated [extracellular space] | several | - | - | -

Genes: k141_91_432, k141_68_122